Biosynthesis of steroids in an organism or community that the file does not name
Subsystem of iCBI665 (TrinhLab/ctherm-gem), a genome-scale metabolic model of an organism or community that the file does not name. It holds 4 reactions and 5 genes.
The model file names no subsystems; reactions are grouped by the subsystem or pathway that their identifiers have in BiGG, VMH, KEGG or MetaCyc, so a group may be only a fragment of its pathway.

reaction | equation | compartment | EC | gene rule | PMID
MCS_c0: 2 Phospho 4 cytidine 5 diphospho 2 C methyl D erythritol CMP lyase cyclizing | 2-phospho-4--cytidine5-diphospho-2-C-methyl-D-erythritol → CMP + 2-C-methyl-D-erythritol2-4-cyclodiphosphate | cytosol_0 | 4.6.1.12 | CLO1313_RS02520_CDS_1 or CLO1313_RS02540_CDS_1 | -
DXRI_c0: 1 Deoxy D xylulose 5 phosphate isomeroreductase | NADPH + H+ + 1-deoxy-D-xylulose5-phosphate → NADP + 2-C-methyl-D-erythritol4-phosphate | cytosol_0 | 1.1.1.267 | CLO1313_RS06185_CDS_1 | -
CMS_c0: CTP 2 C Methyl D erythritol 4 phosphate cytidylyltransferase | CTP + 2-C-methyl-D-erythritol4-phosphate → PPi + 4--cytidine5-diphospho-2-C-methyl-D-erythritol | cytosol_0 | 2.7.7.60 | CLO1313_RS02495_CDS_1 | -
IDS2_c0: dimethyallyl diphosphate NADP plus oxidoreductase | NADPH + H+ + 1-Hydroxy-2-methyl-2-butenyl 4-diphosphate → H2O + NADP + DMAPP | cytosol_0 | 1.17.1.2 | CLO1313_RS15600_CDS_1 | -